Lactobacillus ingluviei DSM 15946 (Tjmoutinho/Lactobacillus): alpha-Linolenic acid metabolism
Organism: Limosilactobacillus ingluviei DSM 15946
3 reactions and 1 gene.
The model file names no subsystems; reactions are grouped by the subsystem or pathway that their identifiers have in BiGG, VMH, KEGG or MetaCyc, so a group may be only a fragment of its pathway.

- NAD + 3-Hydroxy-OPC8-CoA <-> NADH + H+ + 3-Oxo-OPC8-CoA in the cytosol. rxn07680 (EC 1.1.1.211, 1.1.1.35), encoded by 1423760_._3_._peg_._892.
- NAD + 3-Hydroxy-OPC4-CoA <-> NADH + H+ + 3-Oxo-OPC4-CoA in the cytosol. rxn07688 (EC 1.1.1.211, 1.1.1.35), encoded by 1423760_._3_._peg_._892.
- NAD + 3-Hydroxy-OPC6-CoA <-> NADH + H+ + 3-Oxo-OPC6-CoA in the cytosol. rxn07684 (EC 1.1.1.211, 1.1.1.35), encoded by 1423760_._3_._peg_._892.